ST32133_grampos_2022gapclosed (jeremymchacon/comets_protocols): Membrane Lipid Metabolism
Organism: an organism or community that the file does not name
57 reactions and 45 genes.
The model file names no subsystems; reactions are grouped by the subsystem or pathway that their identifiers have in BiGG, VMH, KEGG or MetaCyc, so a group may be only a fragment of its pathway.

1. Acyl-CoA dehydrogenase (butanoyl-CoA), EC 1.3.99.3
   Butanoyl-CoA + FAD ⇌ Crotonoyl-CoA + FADH2  (cytosol)
   Genes: G_ST2676249312 or ST2676251099 or ST2676251918 or ST2676254900 or ST2676255475 or ST2676255838 or ST2676256487 or ST2676256500

2. 3-hydroxyacyl-CoA dehydratase (3-hydroxybutanoyl-CoA), EC 4.2.1.55
   (S)-3-Hydroxybutanoyl-CoA ⇌ Crotonoyl-CoA + H2O  (cytosol)
   Genes: G_ST2676252685 or ST2676253214 or ST2676253733 or ST2676254438 or ST2676255570 or ST2676256065 or ST2676256491 or ST2676256501

3. Acyl-CoA dehydrogenase (hexanoyl-CoA), EC 1.3.99.3
   FAD + Hexanoyl-CoA (n-C6:0CoA) ⇌ FADH2 + Trans-Hex-2-enoyl-CoA  (cytosol)
   Genes: G_ST2676249312 or ST2676251099 or ST2676251918 or ST2676254900 or ST2676255475 or ST2676255838 or ST2676256487 or ST2676256500

4. 3-hydroxyacyl-CoA dehydratase (3-hydroxyhexanoyl-CoA), EC 4.2.1.74
   (S)-3-Hydroxyhexanoyl-CoA ⇌ H2O + Trans-Hex-2-enoyl-CoA  (cytosol)
   Genes: G_ST2676252685 or ST2676253214 or ST2676253733 or ST2676254438 or ST2676255570 or ST2676256065 or ST2676256491 or ST2676256501

5. Acyl-CoA dehydrogenase (octanoyl-CoA), EC 1.3.99.3
   FAD + Octanoyl-CoA (n-C8:0CoA) ⇌ FADH2 + Trans-Oct-2-enoyl-CoA  (cytosol)
   Genes: G_ST2676249312 or ST2676251099 or ST2676251918 or ST2676255475 or ST2676255838 or ST2676256487 or ST2676256500

6. 3-hydroxyacyl-CoA dehydratase (3-hydroxyoctanoyl-CoA), EC 4.2.1.74
   (S)-3-Hydroxyoctanoyl-CoA ⇌ H2O + Trans-Oct-2-enoyl-CoA  (cytosol)
   Genes: G_ST2676252685 or ST2676253214 or ST2676253733 or ST2676254438 or ST2676255570 or ST2676256065 or ST2676256491 or ST2676256501

7. Acyl-CoA dehydrogenase (dodecanoyl-CoA), EC 1.3.99.3
   Dodecanoyl-CoA (n-C12:0CoA) + FAD → Trans-Dodec-2-enoyl-CoA + FADH2  (cytosol)
   Genes: G_ST2676249312 or ST2676251099 or ST2676251918 or ST2676255475 or ST2676255838 or ST2676256487 or ST2676256500

8. 3-hydroxyacyl-CoA dehydratase (3-hydroxydodecanoyl-CoA), EC 4.2.1.74
   (S)-3-Hydroxydodecanoyl-CoA ⇌ Trans-Dodec-2-enoyl-CoA + H2O  (cytosol)
   Genes: G_ST2676252685 or ST2676253733 or ST2676254438 or ST2676255570 or ST2676256065 or ST2676256491 or ST2676256501

9. Acyl-CoA dehydrogenase (tetradecanoyl-CoA), EC 1.3.99.3
   FAD + Tetradecanoyl-CoA (n-C14:0CoA) ⇌ FADH2 + Trans-Tetradec-2-enoyl-CoA  (cytosol)
   Genes: G_ST2676249312 or ST2676251099 or ST2676251918 or ST2676255475 or ST2676255838 or ST2676256487 or ST2676256500

10. 3-cis-2-trans-enoyl-CoA isomerase, EC 5.3.3.8
   Tetradecenoyl-CoA (n-C14:1CoA) ⇌ Trans-Tetradec-2-enoyl-CoA  (cytosol)
   Genes: G_ST2676252685 or ST2676253733 or ST2676255570 or ST2676256065 or ST2676256491 or ST2676256501

11. 3-hydroxyacyl-CoA dehydratase (3-hydroxytetradecanoyl-CoA), EC 4.2.1.74
   (S)-3-Hydroxytetradecanoyl-CoA ⇌ H2O + Trans-Tetradec-2-enoyl-CoA  (cytosol)
   Genes: G_ST2676252685 or ST2676253214 or ST2676253733 or ST2676254438 or ST2676255570 or ST2676256065 or ST2676256491 or ST2676256501

12. Acyl-CoA dehydrogenase (octadecanoyl-CoA)
   FAD + Stearoyl-CoA (n-C18:0CoA) ⇌ FADH2 + Trans-Octadec-2-enoyl-CoA  (cytosol)
   Genes: G_ST2676249312 or ST2676251099 or ST2676251918 or ST2676255475 or ST2676255838 or ST2676256487 or ST2676256500

13. 3-cis-2-trans-enoyl-CoA isomerase, EC 5.3.3.8
   Octadecenoyl-CoA (n-C18:1CoA) ⇌ Trans-Octadec-2-enoyl-CoA  (cytosol)
   Genes: G_ST2676252685 or ST2676253733 or ST2676255570 or ST2676256065 or ST2676256491 or ST2676256501

14. 3-hydroxyacyl-CoA dehydratase (3-hydroxyoctadecanoyl-CoA), EC 4.2.1.134
   (S)-3-Hydroxyoctadecanoyl-CoA ⇌ H2O + Trans-Octadec-2-enoyl-CoA  (cytosol)
   Genes: G_ST2676252685 or ST2676253733 or ST2676254438 or ST2676255570 or ST2676256065 or ST2676256491 or ST2676256501

15. 3-cis-2-trans-enoyl-CoA isomerase, EC 5.3.3.8
   Hexadecenoyl-CoA (n-C16:1CoA) ⇌ Trans-Hexadec-2-enoyl-CoA  (cytosol)
   Genes: G_ST2676252685 or ST2676253733 or ST2676255570 or ST2676256065 or ST2676256491 or ST2676256501

16. Acyl-CoA dehydrogenase (hexadecanoyl-CoA), EC 1.3.99.3
   FAD + Palmitoyl-CoA (n-C16:0CoA) ⇌ FADH2 + Trans-Hexadec-2-enoyl-CoA  (cytosol)
   Genes: G_ST2676249312 or ST2676251099 or ST2676251918 or ST2676255475 or ST2676255838 or ST2676256487 or ST2676256500

17. 3-hydroxyacyl-CoA dehydratase (3-hydroxyhexadecanoyl-CoA), EC 4.2.1.74
   (S)-3-Hydroxyhexadecanoyl-CoA ⇌ H2O + Trans-Hexadec-2-enoyl-CoA  (cytosol)
   Genes: G_ST2676252685 or ST2676253214 or ST2676253733 or ST2676254438 or ST2676255570 or ST2676256065 or ST2676256491 or ST2676256501

18. Acetyl-CoA C-acetyltransferase, EC 2.3.1.9
   2 Acetyl-CoA ⇌ Acetoacetyl-CoA + CoA  (cytosol)
   Genes: G_ST2676253664 or ST2676255209 or ST2676256103 or ST2676256121 or ST2676256524 or ST2676256526

19. 3-hydroxyacyl-CoA dehydrogenase (acetoacetyl-CoA), EC 1.1.1.35
   Acetoacetyl-CoA + H+ + NADH ⇌ (S)-3-Hydroxybutanoyl-CoA + NAD+  (cytosol)
   Genes: G_ST2676253648 or ST2676254438

20. 3-hydroxyacyl-CoA dehydrogenase (acetoacetyl-CoA), EC 1.1.1.35
   (S)-3-Hydroxybutanoyl-CoA + NAD+ → Acetoacetyl-CoA + H+ + NADH  (cytosol)
   Genes: G_ST2676254438 or ST2676256101

21. 3-ketoacyl-CoA thiolase, EC 2.3.1.9
   Acetoacetyl-CoA + CoA → 2 Acetyl-CoA  (cytosol)
   Genes: G_ST2676249787 or ST2676252937 or ST2676256121

22. Acetyl-CoA C-acyltransferase (butanoyl-CoA) (r), EC 2.3.1.9
   Acetyl-CoA + Butanoyl-CoA ⇌ 3-Oxohexanoyl-CoA + CoA  (cytosol)
   Genes: G_ST2676252937 or ST2676256121 or ST2676256524

23. 3-hydroxyacyl-CoA dehydrogenase (3-oxohexanoyl-CoA), EC 1.1.1.35
   3-Oxohexanoyl-CoA + H+ + NADH ⇌ (S)-3-Hydroxyhexanoyl-CoA + NAD+  (cytosol)
   Genes: G_ST2676253648 or ST2676254438

24. 3-hydroxyacyl-CoA dehydrogenase (3-oxohexanoyl-CoA), EC 1.1.1.35
   (S)-3-Hydroxyhexanoyl-CoA + NAD+ → 3-Oxohexanoyl-CoA + H+ + NADH  (cytosol)
   Genes: G_ST2676254438 or ST2676256101

25. Acetyl-CoA C-acyltransferase (hexanoyl-CoA) (r), EC 2.3.1.9
   Acetyl-CoA + Hexanoyl-CoA (n-C6:0CoA) ⇌ 3-Oxooctanoyl-CoA + CoA  (cytosol)
   Genes: G_ST2676252937 or ST2676256121 or ST2676256524

26. 3-hydroxyacyl-CoA dehydrogenase (3-oxooctanoyl-CoA), EC 1.1.1.35
   3-Oxooctanoyl-CoA + H+ + NADH ⇌ (S)-3-Hydroxyoctanoyl-CoA + NAD+  (cytosol)
   Genes: G_ST2676253648 or ST2676254438

27. 3-hydroxyacyl-CoA dehydrogenase (3-oxooctanoyl-CoA), EC 1.1.1.35
   (S)-3-Hydroxyoctanoyl-CoA + NAD+ → 3-Oxooctanoyl-CoA + H+ + NADH  (cytosol)
   Genes: G_ST2676254438 or ST2676256101

28. Acetyl-CoA C-acyltransferase (octanoyl-CoA) (r), EC 2.3.1.9
   Acetyl-CoA + Octanoyl-CoA (n-C8:0CoA) ⇌ 3-Oxodecanoyl-CoA + CoA  (cytosol)
   Genes: G_ST2676252937 or ST2676256121 or ST2676256524

29. 3-hydroxyacyl-CoA dehydrogenase (3-oxodecanoyl-CoA), EC 1.1.1.35
   3-Oxodecanoyl-CoA + H+ + NADH ⇌ (S)-3-Hydroxydecanoyl-CoA + NAD+  (cytosol)
   Genes: G_ST2676253648 or ST2676254438

30. 3-hydroxyacyl-CoA dehydratase (3-hydroxydecanoyl-CoA), EC 4.2.1.74
   (S)-3-Hydroxydecanoyl-CoA ⇌ Trans-Dec-2-enoyl-CoA + H2O  (cytosol)
   Genes: G_ST2676252685 or ST2676253214 or ST2676253733 or ST2676254438 or ST2676255570 or ST2676256065 or ST2676256491 or ST2676256501

31. Acyl-CoA dehydrogenase (decanoyl-CoA), EC 1.3.99.3
   Decanoyl-CoA (n-C10:0CoA) + FAD ⇌ Trans-Dec-2-enoyl-CoA + FADH2  (cytosol)
   Genes: G_ST2676249312 or ST2676251099 or ST2676251918 or ST2676255475 or ST2676255838 or ST2676256487 or ST2676256500

32. 3-hydroxyacyl-CoA dehydrogenase (3-oxodecanoyl-CoA), EC 1.1.1.35
   (S)-3-Hydroxydecanoyl-CoA + NAD+ → 3-Oxodecanoyl-CoA + H+ + NADH  (cytosol)
   Genes: G_ST2676254438 or ST2676256101

33. Acetyl-CoA C-acyltransferase (dodecanoyl-CoA) (r), EC 2.3.1.9
   Acetyl-CoA + Dodecanoyl-CoA (n-C12:0CoA) ⇌ 3-Oxotetradecanoyl-CoA + CoA  (cytosol)
   Genes: G_ST2676256121 or ST2676256524

34. 3-hydroxyacyl-CoA dehydrogenase (3-oxotetradecanoyl-CoA), EC 1.1.1.35
   3-Oxotetradecanoyl-CoA + H+ + NADH ⇌ (S)-3-Hydroxytetradecanoyl-CoA + NAD+  (cytosol)
   Genes: G_ST2676253648 or ST2676254438

35. 3-hydroxyacyl-CoA dehydrogenase (3-oxotetradecanoyl-CoA), EC 1.1.1.35
   (S)-3-Hydroxytetradecanoyl-CoA + NAD+ → 3-Oxotetradecanoyl-CoA + H+ + NADH  (cytosol)
   Genes: G_ST2676254438 or ST2676256101

36. Acetyl-CoA C-acyltransferase (tetradecanoyl-CoA) (r), EC 2.3.1.9
   Acetyl-CoA + Tetradecanoyl-CoA (n-C14:0CoA) ⇌ 3-Oxohexadecanoyl-CoA + CoA  (cytosol)
   Genes: G_ST2676252937 or ST2676256121 or ST2676256524

37. 3-hydroxyacyl-CoA dehydrogenase (3-oxohexadecanoyl-CoA), EC 1.1.1.35
   3-Oxohexadecanoyl-CoA + H+ + NADH ⇌ (S)-3-Hydroxyhexadecanoyl-CoA + NAD+  (cytosol)
   Genes: G_ST2676253648 or ST2676254438

38. 3-hydroxyacyl-CoA dehydrogenase (3-oxohexadecanoyl-CoA), EC 1.1.1.35
   (S)-3-Hydroxyhexadecanoyl-CoA + NAD+ → 3-Oxohexadecanoyl-CoA + H+ + NADH  (cytosol)
   Genes: G_ST2676254438 or ST2676256101

39. Acetyl-CoA acyltransferase (hexadecanoyl-CoA), (r)
   3-Oxooctadecanoyl-CoA + CoA ⇌ Acetyl-CoA + Palmitoyl-CoA (n-C16:0CoA)  (cytosol)
   Genes: G_ST2676249787 or ST2676252937 or ST2676256121 or ST2676256524

40. Acetyl-CoA carboxylase, EC 6.4.1.2
   Acetyl-CoA + ATP + Bicarbonate → ADP + H+ + Malonyl-CoA + Phosphate  (cytosol)
   Genes: G_ST2676250299 or ST2676253210 or ST2676253907 or (G_ST2676250299 and ST2676253210)

41. Malonyl-CoA-ACP transacylase, EC 2.3.1.86
   Acyl carrier protein + Malonyl-CoA ⇌ CoA + Malonyl-[acyl-carrier protein]  (cytosol)
   Genes: G_ST2676250232 or ST2676250234 or ST2676251212 or ST2676254508

42. Fatty acid biosynthesis (n-C12:0)
   Acetoacetyl-ACP + 14 H+ + 4 Malonyl-[acyl-carrier protein] + 10 NADPH → 4 Acyl carrier protein + 4 CO2 + Dodecanoyl-ACP (n-C12:0ACP) + 5 H2O + 10 NADP+  (cytosol)
   Genes: G_ST2676248841 or (G_ST2676248841 and ST2676250235)

43. Acetyl-CoA ACP transacylase, EC 2.3.1.86
   Acyl carrier protein + Acetyl-CoA ⇌ Acetyl-ACP + CoA  (cytosol)
   Genes: G_ST2676250234 or ST2676250235 or ST2676251212 or ST2676251841 or ST2676251842 or ST2676254999

44. Beta-ketoacyl-ACP synthase, EC 2.3.1.86
   Acetyl-ACP + H+ + Malonyl-[acyl-carrier protein] → Acyl carrier protein + Acetoacetyl-ACP + CO2  (cytosol)
   Genes: G_ST2676250235 or ST2676251842 or ST2676254999 or (G_ST2676250235 and ST2676251841)

45. Fatty acid biosynthesis (n-C14:0)
   Acetoacetyl-ACP + 17 H+ + 5 Malonyl-[acyl-carrier protein] + 12 NADPH → 5 Acyl carrier protein + 5 CO2 + 6 H2O + Myristoyl-ACP (n-C14:0ACP) + 12 NADP+  (cytosol)
   Genes: G_ST2676248841 or (G_ST2676248841 and ST2676250235)

46. Fatty acid biosynthesis (n-C14:1)
   Acetoacetyl-ACP + 16 H+ + 5 Malonyl-[acyl-carrier protein] + 11 NADPH → 5 Acyl carrier protein + 5 CO2 + 6 H2O + 11 NADP+ + Cis-tetradec-7-enoyl-[acyl-carrier protein] (n-C14:1)  (cytosol)
   Genes: ST2676248841

47. Fatty acid biosynthesis (n-C16:0)
   Acetoacetyl-ACP + 20 H+ + 6 Malonyl-[acyl-carrier protein] + 14 NADPH → 6 Acyl carrier protein + 6 CO2 + 7 H2O + 14 NADP+ + Palmitoyl-ACP (n-C16:0ACP)  (cytosol)
   Genes: G_ST2676248841 or (G_ST2676248841 and ST2676250235)

48. Fatty acid biosynthesis (n-C16:1)
   Acetoacetyl-ACP + 19 H+ + 6 Malonyl-[acyl-carrier protein] + 13 NADPH → 6 Acyl carrier protein + 6 CO2 + 7 H2O + Cis-hexadec-9-enoyl-[acyl-carrier protein] (n-C16:1) + 13 NADP+  (cytosol)
   Genes: ST2676248841

49. Fatty acid biosynthesis (n-C18:1)
   Acetoacetyl-ACP + 22 H+ + 7 Malonyl-[acyl-carrier protein] + 15 NADPH → 7 Acyl carrier protein + 7 CO2 + 8 H2O + 15 NADP+ + Cis-octadec-11-enoyl-[acyl-carrier protein] (n-C18:1)  (cytosol)
   Genes: G_ST2676248841 and ST2676250235

50. 3-hydroxy-myristoyl-ACP synthesis
   Dodecanoyl-ACP (n-C12:0ACP) + 2 H+ + Malonyl-[acyl-carrier protein] + NADPH → (R)-3-Hydroxytetradecanoyl-[acyl-carrier protein] + Acyl carrier protein + CO2 + NADP+  (cytosol)
   Genes: G_ST2676248841 or (G_ST2676248841 and ST2676250235) or (G_ST2676250235 and ST2676251841) or (G_ST2676248841 and ST2676250235 and ST2676251841) or (G_ST2676250235 and ST2676251841 and ST2676256527)

51. Beta-ketoacyl-ACP synthase (2), EC 2.3.1.180
   Acetyl-CoA + H+ + Malonyl-[acyl-carrier protein] → Acetoacetyl-ACP + CO2 + CoA  (cytosol)
   Genes: G_ST2676250235 or ST2676254999 or (G_ST2676250235 and ST2676251841)

52. Malonyl-ACP decarboxylase, EC 4.1.1.87
   H+ + Malonyl-[acyl-carrier protein] → Acetyl-ACP + CO2  (cytosol)
   Genes: G_ST2676250235 or ST2676254999

53. Acetyl-CoA C-acyltransferase (decanoyl-CoA) (r), EC 2.3.1.9
   3-Oxododecanoyl-CoA + CoA → Acetyl-CoA + Decanoyl-CoA (n-C10:0CoA)  (cytosol)
   Genes: G_ST2676256121 or ST2676256524

54. 3-hydroxyacyl-CoA dehydrogenase (3-oxododecanoyl-CoA), EC 1.1.1.35
   3-Oxododecanoyl-CoA + H+ + NADH ⇌ (S)-3-Hydroxydodecanoyl-CoA + NAD+  (cytosol)
   Genes: G_ST2676253648 or ST2676254438

55. 3-hydroxyacyl-CoA dehydrogenase (3-oxododecanoyl-CoA), EC 1.1.1.35
   (S)-3-Hydroxydodecanoyl-CoA + NAD+ → 3-Oxododecanoyl-CoA + H+ + NADH  (cytosol)
   Genes: G_ST2676254438 or ST2676256101

56. 3-hydroxyacyl-CoA dehydrogenase (3-oxooctadecanoyl-CoA), peroxisomal, EC 1.1.1.35
   3-Oxooctadecanoyl-CoA + H+ + NADH ⇌ (S)-3-Hydroxyoctadecanoyl-CoA + NAD+  (cytosol)
   Genes: G_ST2676253648 or ST2676254438

57. 3-hydroxyacyl-CoA dehydrogenase (3-oxooctadecanoyl-CoA), EC 1.1.1.35
   (S)-3-Hydroxyoctadecanoyl-CoA + NAD+ → 3-Oxooctadecanoyl-CoA + H+ + NADH  (cytosol)
   Genes: ST2676254438